One subsystem of AGORA 1.03 Corynebacterium tuberculostearicum SK141, a genome-scale metabolic model of Corynebacterium tuberculostearicum SK141: 19 reactions and 18 genes.

- 5 Methyltetrahydropteroyltri L glutamate + S-Adenosyl-L-homocysteine + H+ ⇌ S-Adenosyl-L-methionine + Tetrahydropteroyltri L glutamate in the cytosol. Methyltransferase, encoded by g.2253.peg.1707.
- S-Adenosyl-L-homocysteine + H2O ⇌ Adenine + S-Ribosyl-L-homocysteine in the cytosol. S-adenosylhomocysteine nucleosidase reversible (EC 3.2.2.9), encoded by g.2253.peg.829 and g.2253.peg.829.
- S-Ribosyl-L-homocysteine → 4,5-dihydroxy-2,3-pentanedione + L-homocysteine in the cytosol. S-ribosylhomocysteine cleavage enzyme (EC 4.4.1.21), encoded by g.2253.peg.1592.
- O-Acetyl-L-homoserine + Reduced thioredoxin + thiosulfate(2-) ⇌ acetate + H+ + L-homocysteine + Sulfite + Oxidized thioredoxin in the cytosol. O-Acetyl-L-homoserine acetate-lyase, encoded by 553206.4.peg.262.
- O-Acetyl-L-serine + Reduced thioredoxin + thiosulfate(2-) ⇌ acetate + L-cysteine + H+ + Sulfite + Oxidized thioredoxin in the cytosol. cysteine synthase (Thiosulfate), encoded by 553206.4.peg.1008 or 553206.4.peg.2196.
- L-cysteine + H2O → Hydrogen sulfide + Ammonium + pyruvate in the cytosol. Cysteine Desulfhydrase (EC 4.4.1.1, 4.4.1.28, 4.4.1.8), encoded by g.2253.peg.1536.
- O-Acetyl-L-homoserine + Hydrogen sulfide → acetate + H+ + L-homocysteine in the cytosol. O-acetylhomoserine (thiol)-lyase (EC 2.5.1.49), encoded by 553206.4.peg.262.
- 5 Methyltetrahydropteroyltri L glutamate + L-homocysteine → L-methionine + Tetrahydropteroyltri L glutamate in the cytosol. 5 methyltetrahydropteroyltriglutamate homocysteine S methyltransferase, encoded by 553206.4.peg.1995.
- ATP + H2O + L-methionine → S-Adenosyl-L-methionine + phosphate + Diphosphate in the cytosol. Methionine Adenosyltransferase (EC 2.5.1.6), encoded by g.2253.peg.964.
- O-Acetyl-L-serine + Hydrogen sulfide → acetate + L-cysteine + H+ in the cytosol. cysteine synthase (EC 2.5.1.47, 2.5.1.65), encoded by 553206.4.peg.1008 or 553206.4.peg.2196.
- Hydrogen sulfide + O-Succinyl-L-homoserine → H+ + L-homocysteine + Succinate in the cytosol. O-succinylhomoserine lyase (H2S), irreversible (EC 2.5.1.-, 2.5.1.48), encoded by g.2253.peg.1919.
- L-cystathionine + H2O → 2-Oxobutanoate + L-cysteine + Ammonium in the cytosol. Cystathionine G-Lyase (EC 4.4.1.1), encoded by g.2253.peg.1536.
- L-cystathionine + H2O → L-homocysteine + Ammonium + pyruvate in the cytosol. cystathionine b-lyase (EC 4.4.1.8), encoded by 553206.4.peg.26.
- Acetyl-CoA + L-homoserine ⇌ O-Acetyl-L-homoserine + CoA in the cytosol. homoserine O-trans-acetylase (EC 2.3.1.31), encoded by 553206.4.peg.263.
- 3-Mercaptolactate + NAD+ ⇌ H+ + 3-mercaptopyruvate + NADH in the cytosol. 3-Mercaptolactate:NAD+ Oxidoreductase, encoded by g.2253.peg.1124.
- hydrogen cyanide + 3-mercaptopyruvate → H+ + pyruvate + thiocyanate in the cytosol. 3-Mercaptopyruvate Sulfurtransferase (EC 2.8.1.2), encoded by g.2253.peg.273.
- Phosphoadenosine phosphosulfate + Reduced thioredoxin → 2 H+ + adenosine 3,5-bismonophosphate(4-) + Sulfite + Oxidized thioredoxin in the cytosol. RE3009C, encoded by g.2253.peg.282 and g.2253.peg.282.
- Acetyl-CoA + L-serine → O-Acetyl-L-serine + CoA in the cytosol. Serine acetyltransferase (EC 2.3.1.30), encoded by 553206.4.peg.2195.
- L-serine → Ammonium + pyruvate in the cytosol. L-Serine Ammonia-Lyase Ec:4.3.1.17, encoded by (g.2253.peg.756 or g.2253.peg.627) and (g.2253.peg.756 or g.2253.peg.627).

Genes: g.2253.peg.1707, g.2253.peg.829, 553206.4.peg.262, g.2253.peg.1536, 553206.4.peg.1008, 553206.4.peg.2196, 553206.4.peg.26, 553206.4.peg.263, g.2253.peg.1124, g.2253.peg.273, g.2253.peg.964, 553206.4.peg.1995, g.2253.peg.282, g.2253.peg.1592, 553206.4.peg.2195, g.2253.peg.1919, g.2253.peg.756, g.2253.peg.627

Subsystem: Methionine and cysteine metabolism